One subsystem of 2015_08_06_model (marichards/methanococcus), a genome-scale metabolic model of an organism or community that the file does not name: 8 reactions and 4 genes.

1. 5-amino-6-(5-phosphoribitylamino)uracil:NADP+ 1'-oxidoreductase, EC 1.1.1.193
   NADP + 5-Amino-6-5-phosphoribitylaminouracil ⇌ H + NADPH + 5-Amino-6-5-phosphoribosylaminouracil  (cytosol)
   Genes: mmp1348

2. 3,4-Dihydroxy-2-butanone 4-phosphate synthase, EC 4.1.99.12
   D-Ribulose5-phosphate → H + Formate + 3-4-dihydroxy-2-butanone4-phosphate  (cytosol)
   Genes: mmp0183

3. 6,7-Dimethyl-8-(1-D-ribityl)lumazine:6,7-dimethyl-8-(1-D-ribityl), EC 2.5.1.9
   4-1-D-Ribitylamino-5-aminouracil + 3-4-dihydroxy-2-butanone4-phosphate ⇌ H + 2 H2O + Phosphate + 6-7-Dimethyl-8-1-D-ribityllumazine  (cytosol)
   Genes: mmp0050

4. 6,7-Dimethyl-8-(1-D-ribityl)lumazine:6,7-dimethyl-8-(1-D-ribityl), EC 2.5.1.9
   2 6-7-Dimethyl-8-1-D-ribityllumazine → 4-1-D-Ribitylamino-5-aminouracil + Riboflavin  (cytosol)
   Genes: mmp0180

5. GTP 7,8-8,9-dihydrolase (pyrophosphate-forming), EC 3.5.4.25
   3 H2O + GTP → H + Formate + PPi + 2_5-Diamino-6-5'-phosphoribosylamino-4-pyrimidineone  (cytosol)
   Genes: mmp0183

6. 2,5-Diamino-6-hydroxy-4-(5-phosphoribosylamino)-pyrimidine, EC 3.5.4.26
   H + H2O + 2_5-Diamino-6-5'-phosphoribosylamino-4-pyrimidineone → NH3 + 5-Amino-6-5-phosphoribosylaminouracil  (cytosol)
   Genes: mmp1348

7. pyrimidine phosphatase, EC 3.1.3.-
   H2O + 5-Amino-6-5-phosphoribitylaminouracil → H + Phosphate + 4-1-D-Ribitylamino-5-aminouracil  (cytosol)

8. ATP:FMN adenylyltransferase, EC 2.7.7.2
   ATP + FMN → PPi + FAD  (cytosol)

Genes: mmp0180, mmp1348, mmp0050, mmp0183

Subsystem: Riboflavin, FMN, and FAD Metabolism